One subsystem of Achromobacter xylosoxidans GCA_010815595.1 (cristalzucsd/Achromobacter_xylosoxidans), a genome-scale metabolic model of Achromobacter xylosoxidans: 29 reactions and 23 genes.
The model file names no subsystems; reactions are grouped by the subsystem or pathway that their identifiers have in BiGG, VMH, KEGG or MetaCyc, so a group may be only a fragment of its pathway.

- N-Acetyl-D-glucosamine(anhydrous)N-Acetylmuramyl-tetrapeptide + H2O -> N-Acetyl-D-glucosamine(anhydrous)N-Acetylmuramyl-tripeptide + D-Alanine in the cytoplasm. N-Acetyl-D-glucosamine(anhydrous)N-Acetylmuramyl-tetrapeptide L,D-carboxypeptidase, encoded by G_NEV04556__46__1 [NEV04556.1].
- N-Acetyl-D-glucosamine(anhydrous)N-Acetylmuramyl-tripeptide + H2O -> 1,6-anhydrous-N-Acetylmuramyl-tripeptide + N-Acetyl-D-glucosamine in the cytoplasm. N-Acetyl-D-glucosamine(anhydrous)N-Acetylmuramyl-tripeptide beta -1,4-N-acetylglucosaminidase, encoded by G_NEV07008__46__1 [NEV07008.1].
- 1,6-anhydrous-N-Acetylmuramyl-tripeptide + H2O -> 1,6-anhydrous-N-Acetylmuramate + L-alanine-D-glutamate-meso-2,6-diaminoheptanedioate in the cytoplasm. Anhydrous-N-Acetylmuramyl-tripeptide amidase, encoded by G_NEV04179__46__1 [NEV04179.1].
- UDP-N-acetylmuramate + ATP + L-alanine-D-glutamate-meso-2,6-diaminoheptanedioate -> H+ + ADP + Phosphate + UDP-N-acetylmuramoyl-L-alanyl-D-gamma-glutamyl-meso-2,6-diaminopimelate in the cytoplasm. UDP-N-acetylmuramate:L-alanyl-gamma-D-glutamyl-meso-diaminopimelate ligase, encoded by G_NEV09191__46__1 [NEV09191.1].
- H2O + L-alanine-D-glutamate-meso-2,6-diaminoheptanedioate -> Meso-2,6-Diaminoheptanedioate + L-alanine-D-glutamate in the cytoplasm. L-alanyl-gamma-D-glutamyl-meso-diaminopimelate hydrolase, encoded by G_NEV04312__46__1 [NEV04312.1].
- ATP + H2O + 1,6-anhydrous-N-Acetylmuramate -> H+ + N-acetylmuramate 6-phosphate + ADP in the cytoplasm. 1,6-anhydrous-N-Acetylmuramate kinase, encoded by G_NEV05059__46__1 [NEV05059.1].
- N-Acetyl-D-glucosamine(anhydrous)N-Acetylmuramyl-tripeptide + H2O -> N-Acetyl-D-glucosamine(anhydrous)N-Acetylmuramic acid + L-alanine-D-glutamate-meso-2,6-diaminoheptanedioate in the cytoplasm. N-Acetyl-D-glucosamine(anhydrous)N-Acetylmuramyl-tripeptide amidase, encoded by G_NEV04179__46__1 [NEV04179.1].
- N-Acetyl-D-glucosamine(anhydrous)N-Acetylmuramic acid + H2O -> N-Acetyl-D-glucosamine + 1,6-anhydrous-N-Acetylmuramate in the cytoplasm. N-Acetyl-D-glucosamine(anhydrous)N-Acetylmuramyl beta -1,4-N-acetylglucosaminidase, encoded by G_NEV07008__46__1 [NEV07008.1].
- N-Acetyl-D-glucosamine(anhydrous)N-Acetylmuramyl-tetrapeptide + H2O -> N-Acetyl-D-glucosamine + 1,6-anhydrous-N-Acetylmuramyl-tetrapeptide in the cytoplasm. N-Acetyl-D-glucosamine(anhydrous)N-Acetylmuramyl-tetrapeptide beta -1,4-N-acetylglucosaminidase, encoded by G_NEV07008__46__1 [NEV07008.1].
- 1,6-anhydrous-N-Acetylmuramyl-tetrapeptide + H2O -> 1,6-anhydrous-N-Acetylmuramyl-tripeptide + D-Alanine in the cytoplasm. Anhydrous-N-Acetylmuramyl-tetrapeptide L,D-carboxypeptidase, encoded by G_NEV04556__46__1 [NEV04556.1].
- 1,6-anhydrous-N-Acetylmuramyl-tetrapeptide + H2O -> L-alanine-D-glutamate-meso-2,6-diaminoheptanedioate-D-alanine + 1,6-anhydrous-N-Acetylmuramate in the cytoplasm. Anhydrous-N-Acetylmuramyl-tetrapeptide amidase, encoded by G_NEV04179__46__1 [NEV04179.1].
- L-alanine-D-glutamate-meso-2,6-diaminoheptanedioate-D-alanine + H2O -> D-Alanine + L-alanine-D-glutamate-meso-2,6-diaminoheptanedioate in the cytoplasm. Tetrapeptide L,D-carboxypeptidase, encoded by G_NEV04556__46__1 [NEV04556.1].
- UDP-N-acetylmuramate + ATP + L-alanine-D-glutamate-meso-2,6-diaminoheptanedioate-D-alanine -> H+ + ADP + Phosphate + UDP-N-acetylmuramoyl-L-alanyl-D-gamma-glutamyl-meso-2,6-diaminopimelate-D-alanine in the cytoplasm. UDP-N-acetylmuramate:L-alanyl-gamma-D-glutamyl-meso-diaminopimelate-D-alanine ligase, encoded by G_NEV09191__46__1 [NEV09191.1].
- UDP-N-acetylmuramoyl-L-alanyl-D-gamma-glutamyl-meso-2,6-diaminopimelate-D-alanine + H2O -> UDP-N-acetylmuramoyl-L-alanyl-D-gamma-glutamyl-meso-2,6-diaminopimelate + D-Alanine in the cytoplasm. UDP-N-acetylmuramoyl-L-alanyl-D-gamma-glutamyl-meso-2,6-diaminopimelate-D-alanine L,D-carboxypeptidase, encoded by G_NEV04556__46__1 [NEV04556.1].
- H2O + Two disacharide linked murein units, pentapeptide crosslinked tetrapeptide (A2pm->D-ala) (middle of chain) -> Two linked disacharide pentapeptide and tetrapeptide murein units (uncrosslinked, middle of chain) in the periplasm. Murein D,D-endopeptidase (murein5px4p) (periplasm), encoded by G_NEV04519__46__1 [NEV04519.1] or G_NEV06574__46__1 [NEV06574.1] or G_NEV08909__46__1 [NEV08909.1] or G_NEV06005__46__1 [NEV06005.1].
- H2O + Three disacharide linked murein units (tetrapeptide crosslinked tetrapeptide (A2pm->D-ala) & tetrapeptide corsslinked tetrapeptide (A2pm->D-ala)) (middle of chain) -> Three disacharide linked murein units (tetrapeptide crosslinked tetrapeptide (A2pm->D-ala), one uncrosslinked tetrapaptide) (middle of chain) in the periplasm. Murein D,D-endopeptidase (murein4px4px4p) (periplasm), encoded by G_NEV04519__46__1 [NEV04519.1] or G_NEV06574__46__1 [NEV06574.1] or G_NEV08909__46__1 [NEV08909.1] or G_NEV06005__46__1 [NEV06005.1].
- Three disacharide linked murein units (tetrapeptide crosslinked tetrapeptide (A2pm->D-ala), one uncrosslinked tetrapaptide) (middle of chain) -> N-Acetyl-D-glucosamine(anhydrous)N-Acetylmuramyl-tetrapeptide + Two disacharide linked murein units, tetrapeptide corsslinked tetrapeptide (A2pm->D-ala) (middle of chain) in the periplasm. Murein lytic transglycosylase (murein4px4p4p) (periplasm), encoded by G_NEV05564__46__1 [NEV05564.1] or G_NEV09307__46__1 [NEV09307.1] or G_NEV05249__46__1 [NEV05249.1].
- H2O + N-Acetyl-D-glucosamine(anhydrous)N-Acetylmuramyl-tetrapeptide -> L-alanine-D-glutamate-meso-2,6-diaminoheptanedioate-D-alanine + N-Acetyl-D-glucosamine(anhydrous)N-Acetylmuramic acid in the periplasm. N-Acetyl-D-glucosamine(anhydrous)N-Acetylmuramyl-tetrapeptide amidase (periplasm), encoded by G_NEV07227__46__1 [NEV07227.1] or G_NEV04053__46__1 [NEV04053.1] or G_NEV04386__46__1 [NEV04386.1].
- H2O + L-alanine-D-glutamate-meso-2,6-diaminoheptanedioate-D-alanine -> L-alanine-D-glutamate-meso-2,6-diaminoheptanedioate + D-Alanine in the periplasm. Tetrapeptide L,D-carboxypeptidase (periplasm), encoded by G_NEV08909__46__1 [NEV08909.1].
- L-alanine-D-glutamate-meso-2,6-diaminoheptanedioate [periplasm] + ATP [cytoplasm] + H2O [cytoplasm] -> H+ [cytoplasm] + ADP [cytoplasm] + Phosphate [cytoplasm] + L-alanine-D-glutamate-meso-2,6-diaminoheptanedioate [cytoplasm]. Tripeptide (LalaDgluMdap) transport via ABC system (periplasm), encoded by (G_NEV04475__46__1 [NEV04475.1] and G_NEV04474__46__1 [NEV04474.1]) or G_NEV05006__46__1 [NEV05006.1] or (G_NEV04473__46__1 [NEV04473.1] and G_NEV07865__46__1 [NEV07865.1] and G_NEV05103__46__1 [NEV05103.1]).
- H2O + N-Acetyl-D-glucosamine(anhydrous)N-Acetylmuramyl-tetrapeptide -> N-Acetyl-D-glucosamine(anhydrous)N-Acetylmuramyl-tripeptide + D-Alanine in the periplasm. N-Acetyl-D-glucosamine(anhydrous)N-Acetylmuramyl-tetrapeptide L,D-carboxypeptidase (periplasmic), encoded by G_NEV08909__46__1 [NEV08909.1].
- H2O + N-Acetyl-D-glucosamine(anhydrous)N-Acetylmuramyl-tripeptide -> L-alanine-D-glutamate-meso-2,6-diaminoheptanedioate + N-Acetyl-D-glucosamine(anhydrous)N-Acetylmuramic acid in the periplasm. N-Acetyl-D-glucosamine(anhydrous)N-Acetylmuramyl-tripeptide amidase (periplasm), encoded by G_NEV07227__46__1 [NEV07227.1] or G_NEV04053__46__1 [NEV04053.1] or G_NEV04386__46__1 [NEV04386.1].
- H2O + Two disacharide linked murein units, tetrapeptide corsslinked tetrapeptide (A2pm->D-ala) (middle of chain) -> Two linked disacharide tetrapeptide murein units (uncrosslinked, middle of chain) in the periplasm. Murein D,D-endopeptidase (murein4px4p) (periplasm), encoded by G_NEV08909__46__1 [NEV08909.1] or G_NEV04519__46__1 [NEV04519.1] or G_NEV06574__46__1 [NEV06574.1] or G_NEV05058__46__1 [NEV05058.1].
- Two linked disacharide tetrapeptide murein units (uncrosslinked, middle of chain) -> 2 N-Acetyl-D-glucosamine(anhydrous)N-Acetylmuramyl-tetrapeptide in the periplasm. Murein lytic transglycosylase (murein4p4p) (periplasm), encoded by G_NEV05564__46__1 [NEV05564.1] or G_NEV09307__46__1 [NEV09307.1] or G_NEV05249__46__1 [NEV05249.1].
- Two disacharide linked murein units, tripeptide crosslinked tetrapeptide (A2pm->D-ala) (middle of chain) + H2O -> Two linked disacharide tetrapeptide and tripeptide murein units (uncrosslinked, middle of chain) in the periplasm. Murein D,D-endopeptidase (murein3px4p) (periplasm), encoded by G_NEV08909__46__1 [NEV08909.1] or G_NEV04519__46__1 [NEV04519.1] or G_NEV06574__46__1 [NEV06574.1] or G_NEV05058__46__1 [NEV05058.1].
- Two linked disacharide tetrapeptide and tripeptide murein units (uncrosslinked, middle of chain) -> N-Acetyl-D-glucosamine(anhydrous)N-Acetylmuramyl-tetrapeptide + N-Acetyl-D-glucosamine(anhydrous)N-Acetylmuramyl-tripeptide in the periplasm. Murein lytic transglycosylase (murein4p3p) (periplasm), encoded by G_NEV05564__46__1 [NEV05564.1] or G_NEV09307__46__1 [NEV09307.1] or G_NEV05249__46__1 [NEV05249.1].
- H2O + Two disacharide linked murein units, tripeptide crosslinked tripeptide (A2pm->A2pm) (middle of chain) -> Two linked disacharide tripeptide murein units (uncrosslinked, middle of chain) in the periplasm. Murein L,D-endopeptidase (murein3px3p) (periplasm), encoded by G_NEV04519__46__1 [NEV04519.1] or G_NEV08909__46__1 [NEV08909.1].
- Two linked disacharide tripeptide murein units (uncrosslinked, middle of chain) -> 2 N-Acetyl-D-glucosamine(anhydrous)N-Acetylmuramyl-tripeptide in the periplasm. Murein lytic transglycosylase (murein3p3p) (periplasm), encoded by G_NEV05564__46__1 [NEV05564.1] or G_NEV09307__46__1 [NEV09307.1] or G_NEV05249__46__1 [NEV05249.1].
- N-Acetyl-D-glucosamine(anhydrous)N-Acetylmuramyl-tetrapeptide + H2O -> L-alanine-D-glutamate-meso-2,6-diaminoheptanedioate-D-alanine + N-Acetyl-D-glucosamine(anhydrous)N-Acetylmuramic acid in the cytoplasm. N-Acetyl-D-glucosamine(anhydrous)N-Acetylmuramyl-tetrapeptide amidase, encoded by G_NEV04179__46__1 [NEV04179.1].

Subsystem: Murein Recycling